One subsystem of Path2Models BMID000000141895, a genome-scale metabolic model of Acinetobacter baumannii (strain 1656-2): 32 reactions and 21 genes.
The model assigns no subsystems; reactions are grouped by the KEGG pathway of their KEGG reaction, so a group may be only a fragment of its pathway. Arrows are two-way because the pipeline did not curate directions.

- H(+) + palmitoyl-CoA + FAD ⇌ H(+) + FADH2 + (E)-hexadec-2-enoyl-CoA in the intracellular. Palmitoyl-CoA:oxygen 2-oxidoreductase (EC 1.3.3.6, 1.3.8.7, 1.3.8.8, 1.3.8.9, 1.3.99.-, 1.3.99.13, 1.3.99.3), encoded by ABK1_1156.
- H2O + (E)-hexadec-2-enoyl-CoA ⇌ (S)-3-hydroxypalmitoyl-CoA in the intracellular. (S)-3-Hydroxyhexadecanoyl-CoA hydro-lyase (EC 4.2.1.17, 4.2.1.74), encoded by ABK1_0139 or ABK1_0349 or ABK1_1789 or ABK1_3154.
- H(+) + NADH(2-) + 3-oxopalmitoyl-CoA(4-) ⇌ NAD(+) + (S)-3-hydroxypalmitoyl-CoA in the intracellular. (S)-3-Hydroxyhexadecanoyl-CoA:NAD+ oxidoreductase (EC 1.1.1.211, 1.1.1.35), encoded by ABK1_0349 or ABK1_3154.
- H(+) + NADH(2-) + acetoacetyl-CoA(4-) ⇌ (S)-3-hydroxybutanoyl-CoA(4-) + NAD(+) in the intracellular. (S)-3-Hydroxybutanoyl-CoA:NAD+ oxidoreductase (EC 1.1.1.157, 1.1.1.211, 1.1.1.35), encoded by ABK1_0349 or ABK1_3154 or ABK1_1791 or ABK1_1840.
- H2O + crotonoyl-CoA(4-) ⇌ (S)-3-hydroxybutanoyl-CoA(4-) in the intracellular. (S)-3-Hydroxybutanoyl-CoA hydro-lyase (EC 4.2.1.-, 4.2.1.116, 4.2.1.17, 4.2.1.55), encoded by ABK1_0139 or ABK1_0349 or ABK1_1789 or ABK1_3154.
- (R)-3-hydroxybutanoyl-CoA(4-) ⇌ (S)-3-hydroxybutanoyl-CoA(4-) in the intracellular. (S)-3-Hydroxybutanoyl-CoA 3-epimerase (EC 5.1.2.3), encoded by ABK1_0349 or ABK1_3154.
- H(+) + NADH(2-) + 3-oxohexanoyl-CoA ⇌ (S)-3-hydroxyhexanoyl-CoA + NAD(+) in the intracellular. (S)-hydroxyhexanoyl-CoA:NAD+ oxidoreductase (EC 1.1.1.211, 1.1.1.35), encoded by ABK1_0349 or ABK1_3154.
- H2O + trans-hex-2-enoyl-CoA ⇌ (S)-3-hydroxyhexanoyl-CoA in the intracellular. (S)-Hydroxyhexanoyl-CoA hydro-lyase (EC 4.2.1.-, 4.2.1.17, 4.2.1.74), encoded by ABK1_0139 or ABK1_0349 or ABK1_1789 or ABK1_3154.
- H(+) + NADH(2-) + 3-oxooctanoyl-CoA ⇌ (S)-3-hydroxyoctanoyl-CoA + NAD(+) in the intracellular. (S)-hydroxyoctanoyl-CoA:NAD+ oxidoreductase (EC 1.1.1.211, 1.1.1.35), encoded by ABK1_0349 or ABK1_3154.
- H2O + trans-oct-2-enoyl-CoA ⇌ (S)-3-hydroxyoctanoyl-CoA in the intracellular. (S)-Hydroxyoctanoyl-CoA hydro-lyase (EC 4.2.1.17, 4.2.1.74), encoded by ABK1_0139 or ABK1_0349 or ABK1_1789 or ABK1_3154.
- H(+) + NADH(2-) + 3-oxodecanoyl-CoA ⇌ (S)-3-hydroxydecanoyl-CoA + NAD(+) in the intracellular. (S)-hydroxydecanoyl-CoA:NAD+ oxidoreductase (EC 1.1.1.211, 1.1.1.35), encoded by ABK1_0349 or ABK1_3154.
- H2O + trans-dec-2-enoyl-CoA ⇌ (S)-3-hydroxydecanoyl-CoA in the intracellular. (S)-Hydroxydecanoyl-CoA hydro-lyase (EC 4.2.1.17, 4.2.1.74), encoded by ABK1_0139 or ABK1_0349 or ABK1_1789 or ABK1_3154.
- H(+) + 2 a reduced rubredoxin + NAD(+) ⇌ NADH(2-) + 2 an oxidized rubredoxin in the intracellular. rubredoxin:NAD+ oxidoreductase (EC 1.18.1.1, 1.18.1.3, 1.18.1.4), encoded by ABK1_0980 or ABK1_2728 or ABK1_0936.
- A + dioxygen + a reduced rubredoxin ⇌ H2O + an oxidized rubredoxin + a primary alcohol in the intracellular. Alkane,reduced-rubredoxin:oxygen 1-oxidoreductase (EC 1.14.15.3), encoded by ABK1_2124.
- H2O + an oxidized rubredoxin + omega-hydroxy fatty acid ⇌ dioxygen + a reduced rubredoxin + fatty acid anion in the intracellular. Fatty acid,reduced rubredoxin:oxygen oxidoreductase (omega-hydroxylating) (EC 1.14.15.3), encoded by ABK1_2124.
- H2O + an oxidized flavoprotein + omega-hydroxy fatty acid ⇌ a reduced flavoprotein + dioxygen + fatty acid anion in the intracellular. Fatty acid,reduced-flavoprotein:oxygen oxidoreductase (omega-hydroxylating) (EC 1.14.15.3), encoded by ABK1_2124.
- H(+) + NADH(2-) + aldehyde ⇌ NAD(+) + a primary alcohol in the intracellular. primary_alcohol:NAD+ oxidoreductase (EC 1.1.1.1, 1.1.1.71), encoded by ABK1_1439 or ABK1_2267 or ABK1_3024.
- H(+) + NADH(2-) + 3-oxolauroyl-CoA ⇌ (S)-3-hydroxylauroyl-CoA + NAD(+) in the intracellular. (S)-3-hydroxydodecanoyl-CoA:NAD+ oxidoreductase (EC 1.1.1.211, 1.1.1.35), encoded by ABK1_0349 or ABK1_3154.
- H2O + trans-dodec-2-enoyl-CoA(4-) ⇌ (S)-3-hydroxylauroyl-CoA in the intracellular. (S)-3-Hydroxydodecanoyl-CoA hydro-lyase (EC 4.2.1.17, 4.2.1.74), encoded by ABK1_0139 or ABK1_0349 or ABK1_1789 or ABK1_3154.
- H(+) + NADH(2-) + 3-oxotetradecanoyl-CoA ⇌ (S)-3-hydroxytetradecanoyl-CoA + NAD(+) in the intracellular. (S)-3-Hydroxytetradecanoyl-CoA:NAD+ oxidoreductase (EC 1.1.1.211, 1.1.1.35), encoded by ABK1_0349 or ABK1_3154.
- H2O + trans-tetradec-2-enoyl-CoA ⇌ (S)-3-hydroxytetradecanoyl-CoA in the intracellular. (S)-3-Hydroxytetradecanoyl-CoA hydro-lyase (EC 4.2.1.17, 4.2.1.74), encoded by ABK1_0139 or ABK1_0349 or ABK1_1789 or ABK1_3154.
- H(+) + myristoyl-CoA(4-) + FAD ⇌ H(+) + FADH2 + trans-tetradec-2-enoyl-CoA in the intracellular. Tetradecanoyl-CoA:(acceptor) 2,3-oxidoreductase (EC 1.3.3.6, 1.3.8.7, 1.3.8.8, 1.3.8.9, 1.3.99.-, 1.3.99.13, 1.3.99.3), encoded by ABK1_1156.
- H(+) + lauroyl-CoA(4-) + FAD ⇌ H(+) + FADH2 + trans-dodec-2-enoyl-CoA(4-) in the intracellular. Lauroyl-CoA:(acceptor) 2,3-oxidoreductase (EC 1.3.3.6, 1.3.8.7, 1.3.8.8, 1.3.99.-, 1.3.99.13, 1.3.99.3), encoded by ABK1_1156.
- H(+) + FADH2 + trans-dec-2-enoyl-CoA ⇌ H(+) + decanoyl-CoA + FAD in the intracellular. Decanoyl-CoA:(acceptor) 2,3-oxidoreductase (EC 1.3.3.6, 1.3.8.7, 1.3.8.8, 1.3.99.-, 1.3.99.13, 1.3.99.3), encoded by ABK1_1156.
- H(+) + octanoyl-CoA(4-) + FAD ⇌ H(+) + FADH2 + trans-oct-2-enoyl-CoA in the intracellular. Octanoyl-CoA:oxygen 2-oxidoreductase (EC 1.3.3.6, 1.3.8.7, 1.3.8.8, 1.3.99.-, 1.3.99.13, 1.3.99.3), encoded by ABK1_1156.
- H(+) + FADH2 + trans-hex-2-enoyl-CoA ⇌ H(+) + hexanoyl-CoA + FAD in the intracellular. Hexanoyl-CoA:(acceptor) 2,3-oxidoreductase (EC 1.3.3.6, 1.3.8.1, 1.3.8.7, 1.3.8.8, 1.3.99.-, 1.3.99.13, 1.3.99.2, 1.3.99.3), encoded by ABK1_1156.
- H(+) + crotonoyl-CoA(4-) + FADH2 ⇌ H(+) + butanoyl-CoA + FAD in the intracellular. Butanoyl-CoA:oxygen 2-oxidoreductase (EC 1.3.3.6, 1.3.8.1, 1.3.8.7, 1.3.99.-, 1.3.99.2, 1.3.99.3), encoded by ABK1_1156.
- CoA + 3-oxohexanoyl-CoA ⇌ acetyl-CoA(4-) + butanoyl-CoA in the intracellular. butanoyl-CoA:acetyl-CoA C-butanoyltransferase (EC 2.3.1.155, 2.3.1.16, 2.3.1.9), encoded by ABK1_1479 or ABK1_1839 or ABK1_2226 or ABK1_3143 or ABK1_3153.
- CoA + acetoacetyl-CoA(4-) ⇌ 2 acetyl-CoA(4-) in the intracellular. Acetyl-CoA:acetyl-CoA C-acetyltransferase (EC 2.3.1.16, 2.3.1.9), encoded by ABK1_1479 or ABK1_1839 or ABK1_2226 or ABK1_3143 or ABK1_3153.
- trans,cis-Lauro-2,6-dienoyl-CoA ⇌ cis,cis-3,6-Dodecadienoyl-CoA in the intracellular. cis,cis-3,6-Dodecadienoyl-CoA delta3-cis-delta2-trans-isomerase (EC 5.3.3.8), encoded by ABK1_0349 or ABK1_3154.
- H(+) + CO(2) + crotonoyl-CoA(4-) + FADH2 ⇌ 2 H(+) + glutaryl-CoA(5-) + FAD in the intracellular. Glutaryl-CoA:(acceptor) 2,3-oxidoreductase (decarboxylating) (EC 1.3.8.6, 1.3.99.7), encoded by ABK1_0699.
- diphosphate(3-) + AMP + palmitoyl-CoA ⇌ palmitate + CoA + ATP in the intracellular. Palmitate:CoA ligase (AMP-forming) (EC 6.2.1.12, 6.2.1.3), encoded by ABK1_0224.

Genes: ABK1_1156, ABK1_0349, ABK1_3154, ABK1_1791, ABK1_1840, ABK1_0139, ABK1_1789, ABK1_1479, ABK1_1839, ABK1_2226, ABK1_3143, ABK1_3153, ABK1_2124, ABK1_0980, ABK1_2728, ABK1_0936, ABK1_1439, ABK1_2267, ABK1_3024, ABK1_0699, ABK1_0224

Subsystem: Fatty acid degradation